2015_04_02_model (marichards/methanococcus): Thiamine metabolism
Organism: an organism or community that the file does not name
6 reactions and 4 genes.
The model file names no subsystems; reactions are grouped by the subsystem or pathway that their identifiers have in BiGG, VMH, KEGG or MetaCyc, so a group may be only a fragment of its pathway.

1. ATP:4-amino-5-hydroxymethyl-2-methylpyrimidine 5-phosphotransferase (rxn02484_c0), EC 2.7.1.49
   ATP + Toxopyrimidine <-> ADP + 4-Amino-5-phosphomethyl-2-methylpyrimidine  (cytosol)
   Genes: mmp1639

2. ATP:4-amino-2-methyl-5-phosphomethylpyrimidine phosphotransferase (rxn03108_c0), EC 2.7.4.7
   ATP + 4-Amino-5-phosphomethyl-2-methylpyrimidine <-> ADP + 4-Amino-2-methyl-5-diphosphomethylpyrimidine  (cytosol)
   Genes: mmp1639

3. 2-Methyl-4-amino-5-hydroxymethylpyrimidine-diphosphate:4-methyl-5- (rxn02305_c0), EC 2.5.1.3
   H + 4-Amino-2-methyl-5-diphosphomethylpyrimidine + 4-Methyl-5-2-phosphoethyl-thiazole <-> PPi + Thiamine_phosphate  (cytosol)
   Genes: mmp1139

4. ATP:thiamin-phosphate phosphotransferase (rxn00438_c0), EC 2.7.4.16
   ATP + Thiamine_phosphate <-> ADP + TPP  (cytosol)
   Genes: mmp1124

5. ATP:4-methyl-5-(2-hydroxyethyl)-thiazole 2-phosphotransferase (rxn03075_c0), EC 2.7.1.50
   ATP + 4-Methyl-5-2-hydroxyethyl-thiazole <-> ADP + 4-Methyl-5-2-phosphoethyl-thiazole  (cytosol)
   Genes: mmp1138

6. ATP:thiamine phosphotransferase (rxn01538_c0), EC 2.7.1.89
   ATP + Thiamin -> ADP + Thiamine_phosphate  (cytosol)

Genes: mmp1639, mmp1139, mmp1124, mmp1138